One subsystem of AGORA2 Bacillus subtilis subsp subtilis str BSP1, a genome-scale metabolic model of Bacillus subtilis subsp subtilis str BSP1, version 2.01: 18 reactions and 4 genes.

1. Hydrolysis of L-alanyl-L-aspartate, EC 3.4.11.23
   L-alanyl-L-aspartate + Water <-> L-alanine + L-aspartate  (cytosol)
   Genes: (A7A1_RS16615 or A7A1_RS19980) or A7A1_RS04755 or A7A1_RS08630

2. Hydrolysis of L-alanyl-L-glutamine, EC 3.4.11.23
   L-alanyl-L-glutamine + Water <-> L-alanine + L-glutamine  (cytosol)
   Genes: (A7A1_RS19980 or A7A1_RS16615) or A7A1_RS04755 or A7A1_RS08630

3. Hydrolysis of L-alanyl-L-glutamate, EC 3.4.11.23
   L-alanyl-L-glutamate + Water <-> L-alanine + L-glutamate  (cytosol)
   Genes: (A7A1_RS16615 or A7A1_RS19980) or A7A1_RS04755 or A7A1_RS08630

4. Hydrolysis of L-alanylglycine, EC 3.4.11.23
   L-alanylglycine + Water <-> L-alanine + Glycine  (cytosol)
   Genes: (A7A1_RS19980 or A7A1_RS16615) or A7A1_RS04755 or A7A1_RS08630

5. Hydrolysis of L-alanyl-L-histidine, EC 3.4.11.23
   L-alanyl-L-histidine + Water <-> L-alanine + L-histidine  (cytosol)
   Genes: (A7A1_RS19980 or A7A1_RS16615) or A7A1_RS04755 or A7A1_RS08630

6. Hydrolysis of L-alanyl-L-leucine, EC 3.4.11.23
   L-alanyl-L-leucine + Water <-> L-alanine + L-leucine  (cytosol)
   Genes: (A7A1_RS16615 or A7A1_RS19980) or A7A1_RS04755 or A7A1_RS08630

7. Hydrolysis of L-alanyl-L-threonine, EC 3.4.11.23
   L-alanyl-L-threonine + Water <-> L-alanine + L-threonine  (cytosol)
   Genes: (A7A1_RS19980 or A7A1_RS16615) or A7A1_RS04755 or A7A1_RS08630

8. Hydrolysis of L-methionyl-L-alanine, EC 3.4.11.23
   Water + L-methionyl-L-alanine <-> L-alanine + L-methionine  (cytosol)
   Genes: (A7A1_RS16615 or A7A1_RS19980) or A7A1_RS04755 or A7A1_RS08630

9. Hydrolysis of Glycyl-L-methionine, EC 3.4.11.23
   Glycyl-L-methionine + Water <-> Glycine + L-methionine  (cytosol)
   Genes: (A7A1_RS16615 or A7A1_RS19980) or A7A1_RS04755 or A7A1_RS08630

10. Hydrolysis of Glycyl-L-asparagine, EC 3.4.11.23
   Glycyl-L-asparagine + Water <-> L-asparagine + Glycine  (cytosol)
   Genes: (A7A1_RS16615 or A7A1_RS19980) or A7A1_RS04755 or A7A1_RS08630

11. Hydrolysis of Glycyl-L-aspartate, EC 3.4.11.23
   Glycyl-L-aspartate + Water <-> L-aspartate + Glycine  (cytosol)
   Genes: (A7A1_RS16615 or A7A1_RS19980) or A7A1_RS04755 or A7A1_RS08630

12. Hydrolysis of Glycyl-L-glutamine, EC 3.4.11.23
   Glycyl-L-glutamine + Water <-> L-glutamine + Glycine  (cytosol)
   Genes: (A7A1_RS16615 or A7A1_RS19980) or A7A1_RS04755 or A7A1_RS08630

13. Hydrolysis of Glycyl-L-glutamate, EC 3.4.11.23
   Glycyl-L-glutamate + Water <-> L-glutamate + Glycine  (cytosol)
   Genes: (A7A1_RS16615 or A7A1_RS19980) or A7A1_RS04755 or A7A1_RS08630

14. Hydrolysis of Glycylleucine, EC 3.4.11.2
   Glycylleucine + Water <-> Glycine + L-leucine  (cytosol)
   Genes: (A7A1_RS16615 or A7A1_RS19980) or A7A1_RS04755 or A7A1_RS08630

15. Hydrolysis of Glycylphenylalanine, EC 3.4.11.2
   Glycylphenylalanine + Water <-> Glycine + L-phenylalanine  (cytosol)
   Genes: (A7A1_RS16615 or A7A1_RS19980) or A7A1_RS04755 or A7A1_RS08630

16. Hydrolysis of Prolylglycine, EC 3.4.13.18
   Glycylproline + Water <-> Glycine + L-proline  (cytosol)
   Genes: (A7A1_RS16615 or A7A1_RS19980) or A7A1_RS04755 or A7A1_RS08630

17. Hydrolysis of Glycyl-L-tyrosine, EC 3.4.11.23
   Glycyl-L-tyrosine + Water <-> Glycine + L-tyrosine  (cytosol)
   Genes: (A7A1_RS16615 or A7A1_RS19980) or A7A1_RS04755 or A7A1_RS08630

18. Gly-Cys aminopeptidase
   Gly-Cys + Water -> L-cysteine + Glycine  (cytosol)
   Genes: (A7A1_RS16615 or A7A1_RS19980) or A7A1_RS04755 or A7A1_RS08630

Genes: A7A1_RS16615, A7A1_RS19980, A7A1_RS04755, A7A1_RS08630

Subsystem: Peptide metabolism